One subsystem of Path2Models BMID000000140536, a genome-scale metabolic model of Rickettsia prowazekii str. Dachau: 1 reaction and 1 gene.
The model assigns no subsystems; reactions are grouped by the KEGG pathway of their KEGG reaction, so a group may be only a fragment of its pathway. Arrows are two-way because the pipeline did not curate directions.

reaction | equation | compartment | EC | gene rule | PMID
D-ribose-5-phosphate aldose-ketose-isomerase | D-ribulose 5-phosphate(2-) <=> D-ribose 5-phosphate | intracellular | 5.3.1.20, 5.3.1.6 | MA3_01470 | -

Subsystem: Pentose phosphate pathway